SRR9220585.asm1 (Gibbons-Lab/2021_microbiome_course_data): Lipids
Organism: an organism or community that the file does not name
9 reactions and 12 genes.
The model file names no subsystems; reactions are grouped by the subsystem or pathway that their identifiers have in BiGG, VMH, KEGG or MetaCyc, so a group may be only a fragment of its pathway.

reaction | equation | compartment | EC | gene rule | PMID
ACACT5r_1: Acetyl CoA C acyltransferase  decanoyl CoA | Acetyl-CoA + Decanoyl CoA <-> 3-Oxododecanoyl-CoA + CoA | cytosol | 2.3.1.16 | k141_439_6 | -
ACACT6r_1: Acetyl CoA C acyltransferase  dodecanoyl CoA | Acetyl-CoA + Dodecanoyl CoA n C120CoA <-> 3-Oxotetradecanoyl-CoA + CoA | cytosol | - | k141_439_6 | -
ACOAD4_1: Acyl CoA dehydrogenase  decanoyl CoA | Decanoyl CoA + NAD+ <-> Trans-Dec-2-enoyl-CoA + H+ + NADH | cytosol | 1.3.99.3 | k141_2043_58 | -
ACOAD5_1: Acyl CoA dehydrogenase  dodecanoyl CoA | Dodecanoyl CoA n C120CoA + NAD+ <-> H+ + NADH + Trans Dodec 2 enoyl CoA | cytosol | - | k141_2043_58 | -
ECOAH5_1: 3 hydroxyacyl CoA dehydratase  3 hydroxydodecanoyl CoA | (S)-3-Hydroxydodecanoyl-CoA <-> H2O + Trans Dodec 2 enoyl CoA | cytosol | 4.2.1.17, 4.2.1.74 | k141_1726_65 | -
ACOAD7: Acyl-CoA dehydrogenase (hexadecanoyl-CoA) | NAD+ + Palmitoyl-CoA (n-C16:0CoA) <-> H+ + Trans-Hexadec-2-enoyl-CoA + NADH | cytosol | - | k141_2037_6 or k141_2043_58 | -
ECOAH1_1: 3 hydroxyacyl CoA dehydratase  3 hydroxybutanoyl CoA | S 3 Hydroxybutyryl CoA <-> Crotonoyl-CoA + H2O | cytosol | 4.2.1.150, 4.2.1.17, 4.2.1.55 | k141_1726_65 | -
HACOADr: 3 hydroxyacyl CoA dehydrogenase | 3-Hydroxy-2-methylpropanoate + NAD+ -> H+ + S Methylmalonate semialdehyde + NADH | cytosol | - | - | -
KAS2: B-ketoacyl synthetase (n-C14:0) | Acetyl-CoA + 17 H+ + 6 Malonyl CoA + 12 NADPH -> 6 CO2 + 7 CoA + 5 H2O + 12 NADP+ + Tetradecanoate (n-C14:0) | cytosol | 2.3.1.41 | (k141_1563_1 and k141_1620_50 and k141_386_9 and k141_854_3 and k141_91_107) or (k141_10_8 and k141_1563_1 and k141_1620_50 and k141_386_9 and k141_528_344 and k141_658_38) | -

Genes: k141_439_6, k141_2043_58, k141_2037_6, k141_1726_65, k141_1563_1, k141_1620_50, k141_386_9, k141_854_3, k141_91_107, k141_10_8, k141_528_344, k141_658_38